Inositol phosphate metabolism in Escherichia coli DEC11B
Subsystem of AGORA2 Escherichia coli DEC11B, a genome-scale metabolic model of Escherichia coli DEC11B, version 2.01. It holds 11 reactions and 10 genes.

reaction | equation | compartment | EC | gene rule | PMID
1-Phosphatidyl-1D-Myo-Inositol-3, 4-Bisphosphate 4-Phosphohydrolase | H2O + 1-phosphatidyl-1D-myo-inositol 3,4-bisphosphate(5-) => 1-phosphatidyl-1D-myo-inositol 3-phosphate(3-) + phosphate | cytosol | 3.1.3.66 | BD59_RS01500 | -
Inositol-1, 4, 5-Trisphosphate 3-Kinase | ATP + 1D-myo-inositol 1,4,5-trisphosphate(6-) => ADP + H+ + 1D-myo-inositol 1,3,4,5-tetrakisphosphate(8-) | cytosol | - | WP_000570563.1 or BD59_RS19980 | -
Inositol-1, 3, 4, 5-Trisphosphate 5-Phosphatase | H2O + 1D-myo-inositol 1,3,4,5-tetrakisphosphate(8-) => 1D-myo-inositol 1,3,4-trisphosphate(6-) + phosphate | cytosol | - | WP_000589463.1 | -
Inositol-1, 4, 5-Trisphosphate 5-Phosphatase | H2O + 1D-myo-inositol 1,4,5-trisphosphate(6-) => (1R,2R,3R,4R,5R,6S)-2,3,5,6-tetrahydroxy-4-(phosphonatooxy)cyclohexyl phosphate + phosphate | cytosol | - | WP_000589463.1 | -
Myo-Inositol 1-Phosphatase | H2O + 1D-myo-inositol 1-phosphate(2-) => myo-inositol + phosphate | cytosol | 3.1.3.25 | BD59_RS10610 | -
Inositol-3, 4-Bisphosphate 4-Phosphatase | H2O + 1D-myo-Inositol 3,4-bisphosphate => 1D-myo-inositol 3-phosphate(2-) + phosphate | cytosol | 3.1.3.66 | BD59_RS01500 | -
Myo-Inositol 3-Phosphatase | H2O + 1D-myo-inositol 3-phosphate(2-) => myo-inositol + phosphate | cytosol | 3.1.3.25 | BD59_RS10610 | -
Myo-Inositol 4-Phosphatase | H2O + 1D-myo-inositol 4-phosphate(2-) => myo-inositol + phosphate | cytosol | 3.1.3.25 | BD59_RS10610 | -
myo-Inositol-hexakisphosphate 6-phosphohydrolase | H2O + myo-inositol hexakisphosphate(12-) <=> myo-inositol 1,3,4,5,6-pentakisphosphate(10-) + phosphate | cytosol | - | WP_001132949.1 or BD59_RS00780 | -
Phosphatidylinositol-3,4,5-trisphosphate 3-phosphohydrolase | H2O + 1-phosphatidyl-1D-myo-inositol 3,4,5-trisphosphate(7-) <=> phosphatidylinositol 4,5-bisphosphate + phosphate | cytosol | - | WP_000491501.1 | -
ATP:1-phosphatidyl-1D-myo-inositol-4-phosphate 5-phosphotransferase | ATP + 1-phosphatidyl-1D-myo-inositol 4-phosphate(3-) <=> ADP + H+ + phosphatidylinositol 4,5-bisphosphate | cytosol | - | WP_000818618.1 or WP_000193393.1 | -

Genes: BD59_RS01500, WP_000589463.1, WP_000570563.1, BD59_RS19980, BD59_RS10610, WP_001132949.1, BD59_RS00780, WP_000491501.1, WP_000818618.1, WP_000193393.1